One subsystem of target_model_Cluster32_terpene_nrps (kaist-sbml/gem), a genome-scale metabolic model of an organism or community that the file does not name: 5 reactions.

1. glycerol-3-phosphate cytidylyltransferase, EC 2.7.7.39
   CTP + H+ + Glycerol 3-phosphate => CDPglycerol + Diphosphate  (cytoplasm)

2. glycerol teichoic acid synthesis (no sub, n=25)
   UDP-N-acetyl-D-mannosamine + N-Acetyl-D-glucosamine + 25 CDPglycerol => 25 CMP + UDP + glycerol teichoic acid (n=25), unlinked, unsubstituted + 26 H+  (cytoplasm)

3. glycerol techoic acid synthesis (D-ala, n=25)
   UDP-N-acetyl-D-mannosamine + N-Acetyl-D-glucosamine + 25 D-Alanine + 25 CDPglycerol + 25 ATP => 25 CMP + 25 AMP + 26 H+ + glycerol teichoic acid (n=25), unlinked, D-ala substituted + 25 Diphosphate + UDP  (cytoplasm)

4. glycerol teichoic acid synthesis (n=25, glucose sub)
   UDP-N-acetyl-D-mannosamine + N-Acetyl-D-glucosamine + 25 UDPglucose + 25 CDPglycerol => 25 CMP + glycerol teichoic acid (n=25), unlinked, glucose substituted + 51 H+ + 26 UDP  (cytoplasm)

5. Tag O reaction for initiation of teichoic acid
   UDP-N-acetyl-D-glucosamine + 2 H2O => N-Acetyl-D-glucosamine + Phosphate + UMP + 2 H+  (cytoplasm)

Subsystem: Teichoic Acid Biosynthesis